Cell Envelope Biosynthesis in an organism or community that the file does not name
Subsystem of GCF_009876345.1 (pascalaldo/bigg_models_data), a genome-scale metabolic model of an organism or community that the file does not name. It holds 18 reactions and 21 genes.
The model file names no subsystems; reactions are grouped by the subsystem or pathway that their identifiers have in BiGG, VMH, KEGG or MetaCyc, so a group may be only a fragment of its pathway.

1. D-alanine-D-alanine ligase (reversible), EC 6.3.2.4
   2 D-Alanine + ATP <=> ADP + D-Alanyl-D-alanine + H+ + Phosphate  (cytosol)
   Genes: CLOINNGCF_009876345_02865 or CLOINNGCF_009876345_21730
   Rhea 11224, 11225; KEGG R01150; MetaNetX MNXR95678

2. UDP-N-acetylmuramoyl-L-alanyl-D-glutamyl-meso-2,6-diaminopimeloyl-D-alanyl-D-alanine synthetase, EC 6.3.2.10
   D-Alanyl-D-alanine + ATP + UDP-N-acetylmuramoyl-L-alanyl-D-gamma-glutamyl-meso-2,6-diaminopimelate => ADP + H+ + Phosphate + UDP-N-acetylmuramoyl-L-alanyl-D-glutamyl-meso-2,6-diaminopimeloyl-D-alanyl-D-alanine  (cytosol)
   Genes: CLOINNGCF_009876345_02860 or CLOINNGCF_009876345_07045
   MetaNetX MNXR105094

3. Phospho-N-acetylmuramoyl-pentapeptide-transferase (meso-2,6-diaminopimelate), EC 2.7.8.13
   Undecaprenyl phosphate + UDP-N-acetylmuramoyl-L-alanyl-D-glutamyl-meso-2,6-diaminopimeloyl-D-alanyl-D-alanine => Undecaprenyl-diphospho-N-acetylmuramoyl-L-alanyl-D-glutamyl-meso-2,6-diaminopimeloyl-D-alanyl-D-alanine + UMP  (cytosol)
   Genes: CLOINNGCF_009876345_12255
   MetaNetX MNXR102373

4. UDP-N-acetylglucosamine-N-acetylmuramyl-(pentapeptide)pyrophosphoryl-undecaprenol N-acetylglucosamine transferase, EC 2.4.1.227
   UDP-N-acetyl-D-glucosamine + Undecaprenyl-diphospho-N-acetylmuramoyl-L-alanyl-D-glutamyl-meso-2,6-diaminopimeloyl-D-alanyl-D-alanine => H+ + Undecaprenyl-diphospho-N-acetylmuramoyl-(N-acetylglucosamine)-L-ala-D-glu-meso-2,6-diaminopimeloyl-D-ala-D-ala + UDP  (cytosol)
   Genes: CLOINNGCF_009876345_09380
   Rhea 31227, 31228; KEGG R05032, R06174; MetaNetX MNXR139325

5. Fatty-acid-CoA thioesterase (decanoate), EC 3.1.2.2
   Decanoyl-CoA (n-C10:0CoA) + H2O => CoA + Decanoate (n-C10:0) + H+  (cytosol)
   MetaNetX MNXR99127

6. Glucosamine-1-phosphate N-acetyltransferase, EC 2.3.1.157, 2.3.1.4
   Acetyl-CoA + D-Glucosamine 1-phosphate => N-Acetyl-D-glucosamine 1-phosphate + CoA + H+  (cytosol)
   Genes: CLOINNGCF_009876345_14210 or CLOINNGCF_009876345_19605
   MetaNetX MNXR99841

7. UDP-N-acetylglucosamine diphosphorylase, EC 2.7.7.23
   N-Acetyl-D-glucosamine 1-phosphate + H+ + UTP => Diphosphate + UDP-N-acetyl-D-glucosamine  (cytosol)
   Genes: CLOINNGCF_009876345_14210 or CLOINNGCF_009876345_19605
   MetaNetX MNXR105033

8. UDP-N-acetylglucosamine 1-carboxyvinyltransferase, EC 2.5.1.7
   Phosphoenolpyruvate + UDP-N-acetyl-D-glucosamine => Phosphate + UDP-N-acetyl-3-O-(1-carboxyvinyl)-D-glucosamine  (cytosol)
   Genes: CLOINNGCF_009876345_17425
   Rhea 18681, 18682; KEGG R00660; MetaNetX MNXR105032

9. UDP-N-acetylenolpyruvoylglucosamine reductase, EC 1.3.1.98
   H+ + NADPH + UDP-N-acetyl-3-O-(1-carboxyvinyl)-D-glucosamine => NADP+ + UDP-N-acetylmuramate  (cytosol)
   Genes: CLOINNGCF_009876345_09375 or CLOINNGCF_009876345_21940
   Rhea 12248, 12249; KEGG R03192; MetaNetX MNXR141027

10. UDP-N-acetylmuramoyl-L-alanine synthetase, EC 6.3.2.8
   L-Alanine + ATP + UDP-N-acetylmuramate => ADP + H+ + Phosphate + UDP-N-acetylmuramoyl-L-alanine  (cytosol)
   Genes: CLOINNGCF_009876345_13270
   Rhea 23372, 23373; KEGG R03193; MetaNetX MNXR141024

11. UDP-N-acetylmuramoyl-L-alanyl-D-glutamate synthetase, EC 6.3.2.9
   ATP + D-Glutamate + UDP-N-acetylmuramoyl-L-alanine => ADP + H+ + Phosphate + UDP-N-acetylmuramoyl-L-alanyl-D-glutamate  (cytosol)
   Genes: CLOINNGCF_009876345_12250
   Rhea 16429, 16430; KEGG R02783; MetaNetX MNXR105038

12. UDP-N-acetylmuramoyl-L-alanyl-D-glutamyl-meso-2,6-diaminopimelate synthetase, EC 6.3.2.13
   Meso-2,6-Diaminoheptanedioate + ATP + UDP-N-acetylmuramoyl-L-alanyl-D-glutamate => ADP + H+ + Phosphate + UDP-N-acetylmuramoyl-L-alanyl-D-gamma-glutamyl-meso-2,6-diaminopimelate  (cytosol)
   Genes: CLOINNGCF_009876345_00415
   MetaNetX MNXR105013

13. UTP-glucose-1-phosphate uridylyltransferase (irreversible), EC 2.7.7.64, 2.7.7.9
   D-Glucose 1-phosphate + H+ + UTP => Diphosphate + UDPglucose  (cytosol)
   Genes: CLOINNGCF_009876345_19605
   Rhea 19889, 19890; KEGG R00289; MetaNetX MNXR143121

14. Glutamine-fructose-6-phosphate transaminase, EC 2.6.1.16
   D-Fructose 6-phosphate + L-Glutamine => D-Glucosamine 6-phosphate + L-Glutamate  (cytosol)
   Genes: CLOINNGCF_009876345_01855 or CLOINNGCF_009876345_05145 or CLOINNGCF_009876345_18240
   MetaNetX MNXR100107

15. Phosphoglucosamine mutase, EC 5.4.2.10
   D-Glucosamine 1-phosphate <=> D-Glucosamine 6-phosphate  (cytosol)
   Genes: CLOINNGCF_009876345_20660
   Rhea 23424, 23425; KEGG R02060; MetaNetX MNXR102526

16. Glutamate racemase, EC 5.1.1.3
   D-Glutamate <=> L-Glutamate  (cytosol)
   Genes: CLOINNGCF_009876345_14955
   Rhea 12813, 12814; KEGG R00260; MetaNetX MNXR100288

17. Myo-inositol 1-phosphatase, EC 3.1.3.25
   H2O + 1D-myo-Inositol 1-phosphate => Myo-Inositol + Phosphate  (cytosol)
   Genes: CLOINNGCF_009876345_09090
   Rhea 27670, 27671; KEGG R01185; MetaNetX MNXR101570

18. Undecaprenyl-diphosphatase
   H2O + Undecaprenyl diphosphate => H+ + Phosphate + Undecaprenyl phosphate  (cytosol)
   Genes: CLOINNGCF_009876345_12245
   Rhea 17069, 17070; MetaNetX MNXR105042

Genes: CLOINNGCF_009876345_02865, CLOINNGCF_009876345_21730, CLOINNGCF_009876345_14210, CLOINNGCF_009876345_19605, CLOINNGCF_009876345_01855, CLOINNGCF_009876345_05145, CLOINNGCF_009876345_18240, CLOINNGCF_009876345_14955, CLOINNGCF_009876345_09090, CLOINNGCF_009876345_12255, CLOINNGCF_009876345_20660, CLOINNGCF_009876345_00415, CLOINNGCF_009876345_17425, CLOINNGCF_009876345_09380, CLOINNGCF_009876345_12250, CLOINNGCF_009876345_13270, CLOINNGCF_009876345_09375, CLOINNGCF_009876345_21940, CLOINNGCF_009876345_12245, CLOINNGCF_009876345_02860, CLOINNGCF_009876345_07045